Path2Models BMID000000142600: Terpenoid backbone biosynthesis
Organism: Bradyrhizobium oligotrophicum S58
17 reactions and 22 genes.
The model assigns no subsystems; reactions are grouped by the KEGG pathway of their KEGG reaction, so a group may be only a fragment of its pathway. Arrows are two-way because the pipeline did not curate directions.

reaction | equation | compartment | EC | gene rule | PMID
MNXR341_i: Acetyl-CoA:acetyl-CoA C-acetyltransferase | CoA + acetoacetyl-CoA(4-) <-> 2 acetyl-CoA(4-) | intracellular | 2.3.1.16, 2.3.1.9 | S58_RS03605 or S58_RS07130 or S58_RS10430 or S58_RS15010 or S58_RS22005 or S58_RS24735 or S58_RS25535 or S58_RS32550 or S58_RS32805 or S58_RS34705 | -
MNXR1819_i: 1-Deoxy-D-xylulose-5-phosphate pyruvate-lyase (carboxylating) | H(+) + pyruvate + D-glyceraldehyde 3-phosphate <-> CO(2) + 1-deoxy-D-xylulose 5-phosphate(2-) | intracellular | 2.2.1.7 | dxs | -
MNXR1818_i: 1-Deoxy-D-xylulose-5-phosphate isomeroreductase | H(+) + NADPH + 1-deoxy-D-xylulose 5-phosphate(2-) <-> 2-C-methyl-D-erythritol 4-phosphate(2-) + NADP(+) | intracellular | 1.1.1.267 | dxr | -
MNXR3483_i: CTP: 2-C-Methyl-D-erythritol 4-phosphate cytidylyltransferase | H(+) + diphosphate(3-) + 4-CDP-2-C-methyl-D-erythritol(2-) <-> H(+) + 2-C-methyl-D-erythritol 4-phosphate(2-) + CTP(3-) | intracellular | 2.7.7.60 | S58_RS19175 | -
MNXR57608_i: dimethyallyl diphosphate:NADP+ oxidoreductase | Dimethylallyl diphosphate + H2O + NADP(+) <-> H(+) + NADPH + 1-hydroxy-2-methyl-2-(E)-butenyl 4-diphosphate | intracellular | 1.17.1.2 | ispH or ispH | -
MNXR57061_i: (E)-4-hydroxy-3-methylbut-2-en-1-yl-diphosphate:oxidized ferredoxin oxidoreductase (hydrating) | H(+) + 2-C-methyl-D-erythritol 2,4-cyclic diphosphate(2-) + 2 reduced ferredoxin <-> 2 oxidized ferredoxin + H2O + 1-hydroxy-2-methyl-2-(E)-butenyl 4-diphosphate | intracellular | 1.17.7.1 | ispG | -
MNXR55241_i: R08210 | Dimethylallyl diphosphate + H2O + NAD(+) <-> H(+) + NADH(2-) + 1-hydroxy-2-methyl-2-(E)-butenyl 4-diphosphate | intracellular | 1.17.1.2 | ispH or ispH | -
MNXR57060_i: isopentenyl-diphosphate:NAD(P)+ oxidoreductase | H2O + NADP(+) + Isopentenyl diphosphate <-> H(+) + NADPH + 1-hydroxy-2-methyl-2-(E)-butenyl 4-diphosphate | intracellular | 1.17.1.2 | ispH or ispH | -
MNXR55660_i: isopentenyl-diphosphate:NAD+ oxidoreductase | H2O + NAD(+) + Isopentenyl diphosphate <-> H(+) + NADH(2-) + 1-hydroxy-2-methyl-2-(E)-butenyl 4-diphosphate | intracellular | 1.17.1.2 | ispH or ispH | -
MNXR56321_i: geranylgeranyl reductase | H(+) + Geranylgeranyl diphosphate + 3 NADPH <-> 3 NADP(+) + Phytyl diphosphate | intracellular | 1.3.1.83 | S58_RS28930 | -
MNXR1102_i: ATP:4-(Cytidine 5'-diphospho)-2-C-methyl-D-erythritol 2-phosphotransferase | H(+) + 4-CDP-2-C-methyl-D-erythritol 2-phosphate + ADP <-> 4-CDP-2-C-methyl-D-erythritol(2-) + ATP | intracellular | 2.7.1.148 | S58_RS26985 | -
MNXR3474_i: 2-Phospho-4-(cytidine 5'-diphospho)-2-C-methyl-D-erythritol CMP-lyase (cyclizing) | 4-CDP-2-C-methyl-D-erythritol 2-phosphate <-> 2-C-methyl-D-erythritol 2,4-cyclic diphosphate(2-) + CMP | intracellular | 4.6.1.12 | S58_RS19175 | -
MNXR55238_i: GPPSYN-RXN | Dimethylallyl diphosphate + Isopentenyl diphosphate <-> Geranyl diphosphate + diphosphate(3-) | intracellular | 2.5.1.1, 2.5.1.10, 2.5.1.29 | S58_RS29010 or S58_RS34740 | -
MNXR55607_i: Geranyl-diphosphate:isopentenyl-diphosphate geranyltrans-transferase | Geranyl diphosphate + Isopentenyl diphosphate <-> diphosphate(3-) + Farnesyl diphosphate | intracellular | 2.5.1.1, 2.5.1.10, 2.5.1.29 | S58_RS29010 or S58_RS34740 | -
MNXR55990_i: (2E,6E)-farnesyl-diphosphate:isopentenyl-diphosphate cistransferase (adding 8 isopentenyl units) | Farnesyl diphosphate + 8 Isopentenyl diphosphate <-> 8 diphosphate(3-) + Undecaprenyl diphosphate | intracellular | 2.5.1.31 | S58_RS16930 or S58_RS35610 | -
MNXR55435_i: trans,trans-Farnesyl-diphosphate:isopentenyl-diphosphate farnesyltranstransferase | Farnesyl diphosphate + Isopentenyl diphosphate <-> diphosphate(3-) + Geranylgeranyl diphosphate | intracellular | 2.5.1.29 | S58_RS29010 | -
MNXR55805_i: (2E,6E)-farnesyl-diphosphate:isopentenyl-diphosphate farnesyltranstransferase (adding 5 isopentenyl units) | Farnesyl diphosphate + 5 Isopentenyl diphosphate <-> 5 diphosphate(3-) + all-trans-Octaprenyl diphosphate | intracellular | 2.5.1.90 | S58_RS26980 | -

Genes: S58_RS03605, S58_RS07130, S58_RS10430, S58_RS15010, S58_RS22005, S58_RS24735, S58_RS25535, S58_RS32550, S58_RS32805, S58_RS34705, dxs, dxr, S58_RS19175, S58_RS26985, ispG, ispH, S58_RS29010, S58_RS34740, S58_RS16930, S58_RS35610, S58_RS28930, S58_RS26980